Fatty acid synthesis in Bacillus cereus Q1
Subsystem of AGORA2 Bacillus cereus Q1, a genome-scale metabolic model of Bacillus cereus Q1, version 2.01. It holds 132 reactions and 32 genes.

- 2-methylpropionyl-ACP,isobutyryl-ACP + H+ + Malonyl-[acyl-carrier protein] -> 4-methyl-3-oxo-pentanoyl-ACP + acyl carrier protein + CO2 in the cytosol. 2-methylpropionyl-ACPmalonyl-[acyl-carrier-protein] C-acyltransferase (decarboxylating) (EC 2.3.1.41), encoded by BCQ_RS06270 and BCQ_RS06265. MetaNetX MNXR47568.
- 4-methyl-3-oxo-pentanoyl-ACP + H+ + NADPH <-> 4-methyl-3-hydroxy-pentanoyl-ACP + NADP+ in the cytosol. 4-methyl-3-oxo-pentanoyl-ACPNADP+ oxidoreductase (EC 1.1.1.100), encoded by BCQ_RS18400 or BCQ_RS19260 or BCQ_RS16940 or BCQ_RS09865 or BCQ_RS00960 or BCQ_RS12695 or BCQ_RS22440. MetaNetX MNXR27684.
- 3-methylbutanoyl-ACP,isovaleryl-ACP + H+ + Malonyl-[acyl-carrier protein] -> 5-methyl-3-oxo-hexanoyl-ACP + acyl carrier protein + CO2 in the cytosol. 3-methylbutanoyl-ACPmalonyl-[acyl-carrier-protein] C-acyltransferase (decarboxylating) (EC 2.3.1.41), encoded by BCQ_RS06265 and BCQ_RS06270. MetaNetX MNXR47561.
- 5-methyl-3-oxo-hexanoyl-ACP + H+ + NADPH <-> 5-methyl-3-hydroxy-hexanoyl-ACP + NADP+ in the cytosol. 5-methyl-3-oxo-hexanoyl-ACPNADP+ oxidoreductase (EC 1.1.1.100), encoded by BCQ_RS09865 or BCQ_RS16940 or BCQ_RS18400 or BCQ_RS19260 or BCQ_RS12695 or BCQ_RS22440 or BCQ_RS00960. MetaNetX MNXR27659.
- 5-methyl-3-hydroxy-hexanoyl-ACP -> 5-methyl-trans-hex-2-enoyl-ACP + H2O in the cytosol. 5-methyl-3-hydroxy-hexanoyl-ACP hydro-lyase (EC 4.2.1.59), no gene assigned. MetaNetX MNXR27660.
- 5-methyl-trans-hex-2-enoyl-ACP + H+ + NADH -> 5-methyl-hexanoyl-ACP + NAD+ in the cytosol. 5-methyl-trans-hex-2-enoyl-ACPNAD+ oxidoreductase (A-specific) (EC 1.3.1.9), encoded by BCQ_RS06485. MetaNetX MNXR27713.
- 5-methyl-hexanoyl-ACP + H+ + Malonyl-[acyl-carrier protein] -> 7-methyl-3-oxo-octanoyl-ACP + acyl carrier protein + CO2 in the cytosol. 5-methyl-hexanoyl-ACPmalonyl-[acyl-carrier-protein] C-acyltransferase (decarboxylating) (EC 2.3.1.41), encoded by BCQ_RS06265 and BCQ_RS06270. MetaNetX MNXR47562.
- 7-methyl-3-oxo-octanoyl-ACP + H+ + NADPH <-> 7-methyl-3-hydroxy-octanoyl-ACP + NADP+ in the cytosol. 7-methyl-3-oxo-octanoyl-ACPNADP+ oxidoreductase (EC 1.1.1.100), encoded by BCQ_RS00960 or BCQ_RS12695 or BCQ_RS22440 or BCQ_RS18400 or BCQ_RS19260 or BCQ_RS16940 or BCQ_RS09865. MetaNetX MNXR27663.
- 7-methyl-3-hydroxy-octanoyl-ACP -> 7-methyl-trans-oct-2-enoyl-ACP + H2O in the cytosol. 7-methyl-3-hydroxy-octanoyl-ACP hydro-lyase (EC 4.2.1.59), no gene assigned. MetaNetX MNXR27664.
- 7-methyl-trans-oct-2-enoyl-ACP + H+ + NADH -> 7-methyl-octanoyl-ACP + NAD+ in the cytosol. 7-methyl-trans-oct-2-enoyl-ACPNAD+ oxidoreductase (A-specific) (EC 1.3.1.9), encoded by BCQ_RS06485. MetaNetX MNXR27714.
- 7-methyl-octanoyl-ACP + H+ + Malonyl-[acyl-carrier protein] -> 9-methyl-3-oxo-decanoyl-ACP + acyl carrier protein + CO2 in the cytosol. 7-methyl-octanoyl-ACPmalonyl-[acyl-carrier-protein] C-acyltransferase (decarboxylating) (EC 2.3.1.41), encoded by BCQ_RS06270 and BCQ_RS06265. MetaNetX MNXR47563.
- 9-methyl-3-oxo-decanoyl-ACP + H+ + NADPH <-> 9-methyl-3-hydroxy-decanoyl-ACP + NADP+ in the cytosol. 9-methyl-3-oxo-decanoyl-ACPNADP+ oxidoreductase (EC 1.1.1.100), encoded by BCQ_RS00960 or BCQ_RS22440 or BCQ_RS12695 or BCQ_RS19260 or BCQ_RS18400 or BCQ_RS09865 or BCQ_RS16940. MetaNetX MNXR27667.
- 9-methyl-3-hydroxy-decanoyl-ACP -> 9-methyl-trans-dec-2-enoyl-ACP + H2O in the cytosol. 9-methyl-3-hydroxy-decanoyl-ACP hydro-lyase (EC 4.2.1.59), no gene assigned. MetaNetX MNXR27668.
- 9-methyl-trans-dec-2-enoyl-ACP + H+ + NADH -> 9-methyl-decanoyl-ACP + NAD+ in the cytosol. 9-methyl-trans-dec-2-enoyl-ACPNAD+ oxidoreductase (A-specific) (EC 1.3.1.9), encoded by BCQ_RS06485. MetaNetX MNXR27715.
- 9-methyl-decanoyl-ACP + H+ + Malonyl-[acyl-carrier protein] -> 11-methyl-3-oxo-dodecanoyl-ACP + acyl carrier protein + CO2 in the cytosol. 9-methyl-decanoyl-ACPmalonyl-[acyl-carrier-protein] C-acyltransferase (decarboxylating) (EC 2.3.1.41), encoded by BCQ_RS06270 and BCQ_RS06265. MetaNetX MNXR47564.
- 11-methyl-3-oxo-dodecanoyl-ACP + H+ + NADPH <-> 11-methyl-3-hydroxy-dodecanoyl-ACP + NADP+ in the cytosol. 11-methyl-3-oxo-dodecanoyl-ACPNADP+ oxidoreductase (EC 1.1.1.100), encoded by BCQ_RS18400 or BCQ_RS19260 or BCQ_RS16940 or BCQ_RS09865 or BCQ_RS00960 or BCQ_RS12695 or BCQ_RS22440. MetaNetX MNXR27671.
- 11-methyl-3-hydroxy-dodecanoyl-ACP -> 11-methyl-trans-dodec-2-enoyl-ACP + H2O in the cytosol. 11-methyl-3-hydroxy-dodecanoyl-ACP hydro-lyase (EC 4.2.1.59), no gene assigned. MetaNetX MNXR27672.
- 11-methyl-trans-dodec-2-enoyl-ACP + H+ + NADH -> 11-methyl-dodecanoyl-ACP + NAD+ in the cytosol. 11-methyl-trans-dodec-2-enoyl-ACPNAD+ oxidoreductase (A-specific) (EC 1.3.1.9), encoded by BCQ_RS06485. MetaNetX MNXR27716.
- 11-methyl-dodecanoyl-ACP + H+ + Malonyl-[acyl-carrier protein] -> 13-methyl-3-oxo-tetra-decanoyl-ACP + acyl carrier protein + CO2 in the cytosol. 11-methyl-dodecanoyl-ACPmalonyl-[acyl-carrier-protein] C-acyltransferase (decarboxylating) (EC 2.3.1.41), encoded by BCQ_RS06270 and BCQ_RS06265. MetaNetX MNXR47565.
- 13-methyl-3-oxo-tetra-decanoyl-ACP + H+ + NADPH <-> 13-methyl-3-hydroxy-tetra-decanoyl-ACP + NADP+ in the cytosol. 13-methyl-3-oxo-tetra-decanoyl-ACPNADP+ oxidoreductase (EC 1.1.1.100), encoded by BCQ_RS19260 or BCQ_RS18400 or BCQ_RS16940 or BCQ_RS09865 or BCQ_RS00960 or BCQ_RS22440 or BCQ_RS12695. MetaNetX MNXR27675.
- 13-methyl-3-hydroxy-tetra-decanoyl-ACP -> 13-methyl-trans-tetra-dec-2-enoyl-ACP + H2O in the cytosol. 13-methyl-3-hydroxy-tetra-decanoyl-ACP hydro-lyase (EC 4.2.1.59), no gene assigned. MetaNetX MNXR27676.
- 13-methyl-trans-tetra-dec-2-enoyl-ACP + H+ + NADH -> 13-methyl-tetra-decanoyl-ACP + NAD+ in the cytosol. 13-methyl-trans-tetra-dec-2-enoyl-ACPNAD+ oxidoreductase (A-specific) (EC 1.3.1.9), encoded by BCQ_RS06485. MetaNetX MNXR27717.
- 13-methyl-tetra-decanoyl-ACP + H+ + Malonyl-[acyl-carrier protein] -> 15-methyl-3-oxo-hexa-decanoyl-ACP + acyl carrier protein + CO2 in the cytosol. 13-methyl-tetra-decanoyl-ACPmalonyl-[acyl-carrier-protein] C-acyltransferase (decarboxylating) (EC 2.3.1.41), encoded by BCQ_RS06265 and BCQ_RS06270. MetaNetX MNXR47566.
- 15-methyl-3-oxo-hexa-decanoyl-ACP + H+ + NADPH <-> 15-methyl-3-hydroxy-hexa-decanoyl-ACP + NADP+ in the cytosol. 15-methyl-3-oxo-hexa-decanoyl-ACPNADP+ oxidoreductase (EC 1.1.1.100), encoded by BCQ_RS00960 or BCQ_RS22440 or BCQ_RS12695 or BCQ_RS19260 or BCQ_RS18400 or BCQ_RS16940 or BCQ_RS09865. MetaNetX MNXR27679.
- 15-methyl-3-hydroxy-hexa-decanoyl-ACP -> 15-methyl-trans-hexa-dec-2-enoyl-ACP + H2O in the cytosol. 15-methyl-3-hydroxy-hexa-decanoyl-ACP hydro-lyase (EC 4.2.1.59), no gene assigned. MetaNetX MNXR27680.
- 15-methyl-trans-hexa-dec-2-enoyl-ACP + H+ + NADH -> 15-methyl-hexa-decanoyl-ACP + NAD+ in the cytosol. 15-methyl-trans-hexa-dec-2-enoyl-ACPNAD+ oxidoreductase (A-specific) (EC 1.3.1.9), encoded by BCQ_RS06485. MetaNetX MNXR27718.
- 2-methylbutanoyl-ACP,2-methylbutyryl-ACP + H+ + Malonyl-[acyl-carrier protein] -> 4-methyl-3-oxo-hexanoyl-ACP + acyl carrier protein + CO2 in the cytosol. 4-methyl-3-oxo-hexanoyl-ACPmalonyl-[acyl-carrier-protein] C-acyltransferase (decarboxylating) (EC 2.3.1.41), encoded by BCQ_RS06270 and BCQ_RS06265. MetaNetX MNXR47554.
- 4-methyl-3-oxo-hexanoyl-ACP + H+ + NADPH <-> 4-methyl-3-hydroxy-hexanoyl-ACP + NADP+ in the cytosol. 4-methyl-3-oxo-hexanoyl-ACPNADP+ oxidoreductase (EC 1.1.1.100), encoded by BCQ_RS16940 or BCQ_RS09865 or BCQ_RS19260 or BCQ_RS18400 or BCQ_RS22440 or BCQ_RS12695 or BCQ_RS00960. MetaNetX MNXR27634.
- 4-methyl-3-hydroxy-hexanoyl-ACP -> 4-methyl-trans-hex-2-enoyl-ACP + H2O in the cytosol. 4-methyl-3-hydroxy-hexanoyl-ACP hydro-lyase (EC 4.2.1.59), no gene assigned. MetaNetX MNXR27635.
- 4-methyl-trans-hex-2-enoyl-ACP + H+ + NADH -> 4-methyl-hexanoyl-ACP + NAD+ in the cytosol. 4-methyl-trans-hex-2-enoyl-ACPNAD+ oxidoreductase (A-specific) (EC 1.3.1.9), encoded by BCQ_RS06485. MetaNetX MNXR27707.
- 4-methyl-hexanoyl-ACP + H+ + Malonyl-[acyl-carrier protein] -> 6-methyl-3-oxo-octanoyl-ACP + acyl carrier protein + CO2 in the cytosol. 4-methyl-hexanoyl-ACPmalonyl-[acyl-carrier-protein] C-acyltransferase (decarboxylating) (EC 2.3.1.41), encoded by BCQ_RS06270 and BCQ_RS06265. MetaNetX MNXR47555.
- 6-methyl-3-oxo-octanoyl-ACP + H+ + NADPH <-> 6-methyl-3-hydroxy-octanoyl-ACP + NADP+ in the cytosol. 6-methyl-3-oxo-octanoyl-ACPNADP+ oxidoreductase (EC 1.1.1.100), encoded by BCQ_RS12695 or BCQ_RS22440 or BCQ_RS00960 or BCQ_RS09865 or BCQ_RS16940 or BCQ_RS18400 or BCQ_RS19260. MetaNetX MNXR27638.
- 6-methyl-3-hydroxy-octanoyl-ACP -> 6-methyl-trans-oct-2-enoyl-ACP + H2O in the cytosol. 6-methyl-3-hydroxy-octanoyl-ACP hydro-lyase (EC 4.2.1.59), no gene assigned. MetaNetX MNXR27639.
- 6-methyl-trans-oct-2-enoyl-ACP + H+ + NADH -> 6-methyl-octanoyl-ACP + NAD+ in the cytosol. 6-methyl-trans-oct-2-enoyl-ACPNAD+ oxidoreductase (A-specific) (EC 1.3.1.9), encoded by BCQ_RS06485. MetaNetX MNXR27708.
- 6-methyl-octanoyl-ACP + H+ + Malonyl-[acyl-carrier protein] -> 8-methyl-3-oxo-decanoyl-ACP + acyl carrier protein + CO2 in the cytosol. 6-methyl-octanoyl-ACPmalonyl-[acyl-carrier-protein] C-acyltransferase (decarboxylating) (EC 2.3.1.41), encoded by BCQ_RS06270 and BCQ_RS06265. MetaNetX MNXR47556.
- 8-methyl-3-oxo-decanoyl-ACP + H+ + NADPH <-> 8-methyl-3-hydroxy-decanoyl-ACP + NADP+ in the cytosol. 8-methyl-3-oxo-decanoyl-ACPNADP+ oxidoreductase (EC 1.1.1.100), encoded by BCQ_RS00960 or BCQ_RS12695 or BCQ_RS22440 or BCQ_RS18400 or BCQ_RS19260 or BCQ_RS16940 or BCQ_RS09865. MetaNetX MNXR27642.
- 8-methyl-3-hydroxy-decanoyl-ACP -> 8-methyl-trans-dec-2-enoyl-ACP + H2O in the cytosol. 8-methyl-3-hydroxy-decanoyl-ACP hydro-lyase (EC 4.2.1.59), no gene assigned. MetaNetX MNXR27643.
- 8-methyl-trans-dec-2-enoyl-ACP + H+ + NADH -> 8-methyl-decanoyl-ACP + NAD+ in the cytosol. 8-methyl-trans-dec-2-enoyl-ACPNAD+ oxidoreductase (A-specific) (EC 1.3.1.9), encoded by BCQ_RS06485. MetaNetX MNXR27709.
- 8-methyl-decanoyl-ACP + H+ + Malonyl-[acyl-carrier protein] -> 10-methyl-3-oxo-dodecanoyl-ACP + acyl carrier protein + CO2 in the cytosol. 8-methyl-decanoyl-ACPmalonyl-[acyl-carrier-protein] C-acyltransferase (decarboxylating) (EC 2.3.1.41), encoded by BCQ_RS06265 and BCQ_RS06270. MetaNetX MNXR47557.
- 10-methyl-3-oxo-dodecanoyl-ACP + H+ + NADPH <-> 10-methyl-3-hydroxy-dodecanoyl-ACP + NADP+ in the cytosol. 10-methyl-3-oxo-dodecanoyl-ACPNADP+ oxidoreductase (EC 1.1.1.100), encoded by BCQ_RS22440 or BCQ_RS12695 or BCQ_RS00960 or BCQ_RS16940 or BCQ_RS09865 or BCQ_RS19260 or BCQ_RS18400. MetaNetX MNXR27646.
- 10-methyl-3-hydroxy-dodecanoyl-ACP -> 10-methyl-trans-dodec-2-enoyl-ACP + H2O in the cytosol. 10-methyl-3-hydroxy-dodecanoyl-ACP hydro-lyase (EC 4.2.1.59), no gene assigned. MetaNetX MNXR27647.
- 10-methyl-trans-dodec-2-enoyl-ACP + H+ + NADH -> 10-methyl-dodecanoyl-ACP + NAD+ in the cytosol. 10-methyl-trans-dodec-2-enoyl-ACPNAD+ oxidoreductase (A-specific) (EC 1.3.1.9), encoded by BCQ_RS06485. MetaNetX MNXR27710.
- 10-methyl-dodecanoyl-ACP + H+ + Malonyl-[acyl-carrier protein] -> 12-methyl-3-oxo-tetra-decanoyl-ACP + acyl carrier protein + CO2 in the cytosol. 10-methyl-dodecanoyl-ACPmalonyl-[acyl-carrier-protein] C-acyltransferase (decarboxylating) (EC 2.3.1.41), encoded by BCQ_RS06270 and BCQ_RS06265. MetaNetX MNXR47558.
- 12-methyl-3-oxo-tetra-decanoyl-ACP + H+ + NADPH <-> 12-methyl-3-hydroxy-tetra-decanoyl-ACP + NADP+ in the cytosol. 12-methyl-3-oxo-tetra-decanoyl-ACPNADP+ oxidoreductase (EC 1.1.1.100), encoded by BCQ_RS09865 or BCQ_RS16940 or BCQ_RS18400 or BCQ_RS19260 or BCQ_RS12695 or BCQ_RS22440 or BCQ_RS00960. MetaNetX MNXR27650.
- 12-methyl-3-hydroxy-tetra-decanoyl-ACP -> 12-methyl-trans-tetra-dec-2-enoyl-ACP + H2O in the cytosol. 12-methyl-3-hydroxy-tetra-decanoyl-ACP hydro-lyase (EC 4.2.1.59), no gene assigned. MetaNetX MNXR27651.
- 12-methyl-trans-tetra-dec-2-enoyl-ACP + H+ + NADH -> 12-methyl-tetra-decanoyl-ACP + NAD+ in the cytosol. 12-methyl-trans-tetra-dec-2-enoyl-ACPNAD+ oxidoreductase (A-specific) (EC 1.3.1.9), encoded by BCQ_RS06485. MetaNetX MNXR27711.
- 12-methyl-tetra-decanoyl-ACP + H+ + Malonyl-[acyl-carrier protein] -> 14-methyl-3-oxo-hexa-decanoyl-ACP + acyl carrier protein + CO2 in the cytosol. 12-methyl-tetra-decanoyl-ACPmalonyl-[acyl-carrier-protein] C-acyltransferase (decarboxylating) (EC 2.3.1.41), encoded by BCQ_RS06270 and BCQ_RS06265. MetaNetX MNXR47559.
- 14-methyl-3-oxo-hexa-decanoyl-ACP + H+ + NADPH <-> 14-methyl-3-hydroxy-hexa-decanoyl-ACP + NADP+ in the cytosol. 14-methyl-3-oxo-hexa-decanoyl-ACPNADP+ oxidoreductase (EC 1.1.1.100), encoded by BCQ_RS09865 or BCQ_RS16940 or BCQ_RS19260 or BCQ_RS18400 or BCQ_RS22440 or BCQ_RS12695 or BCQ_RS00960. MetaNetX MNXR27654.
- 14-methyl-3-hydroxy-hexa-decanoyl-ACP -> 14-methyl-trans-hexa-dec-2-enoyl-ACP + H2O in the cytosol. 14-methyl-3-hydroxy-hexa-decanoyl-ACP hydro-lyase (EC 4.2.1.59), no gene assigned. MetaNetX MNXR27655.
- 14-methyl-trans-hexa-dec-2-enoyl-ACP + H+ + NADH -> 14-methyl-hexa-decanoyl-ACP + NAD+ in the cytosol. 14-methyl-trans-hexa-dec-2-enoyl-ACPNAD+ oxidoreductase (A-specific) (EC 1.3.1.9), encoded by BCQ_RS06485. MetaNetX MNXR27712.
- 10-methyl-trans-undec-2-enoyl-ACP + H+ + NADH -> 10-methyl-undecanoyl-ACP + NAD+ in the cytosol. 10-methyl-trans-undec-2-enoyl-ACPNAD+ oxidoreductase (A-specific) (EC 1.3.1.9), encoded by BCQ_RS06485. MetaNetX MNXR27722.
- 10-methyl-undecanoyl-ACP + H+ + Malonyl-[acyl-carrier protein] -> 12-methyl-3-oxo-tridecanoyl-ACP + acyl carrier protein + CO2 in the cytosol. 10-methyl-undecanoyl-ACPmalonyl-[acyl-carrier-protein] C-acyltransferase (decarboxylating) (EC 2.3.1.41), encoded by BCQ_RS06270 and BCQ_RS06265. MetaNetX MNXR47572.
- 12-methyl-3-oxo-tridecanoyl-ACP + H+ + NADPH <-> 12-methyl-3-hydroxy-tridecanoyl-ACP + NADP+ in the cytosol. 12-methyl-3-oxo-tridecanoyl-ACPNADP+ oxidoreductase (EC 1.1.1.100), encoded by BCQ_RS18400 or BCQ_RS19260 or BCQ_RS16940 or BCQ_RS09865 or BCQ_RS00960 or BCQ_RS12695 or BCQ_RS22440. MetaNetX MNXR27700.
- 12-methyl-trans-tridec-2-enoyl-ACP + H+ + NADH -> 12-methyl-tridecanoyl-ACP + NAD+ in the cytosol. 12-methyl-trans-tridec-2-enoyl-ACPNAD+ oxidoreductase (A-specific) (EC 1.3.1.9), encoded by BCQ_RS06485. MetaNetX MNXR27723.
- 12-methyl-tridecanoyl-ACP + H+ + Malonyl-[acyl-carrier protein] -> 14-methyl-3-oxo-pentadecanoyl-ACP + acyl carrier protein + CO2 in the cytosol. 12-methyl-tridecanoyl-ACPmalonyl-[acyl-carrier-protein] C-acyltransferase (decarboxylating) (EC 2.3.1.41), encoded by BCQ_RS06265 and BCQ_RS06270. MetaNetX MNXR47573.
- 14-methyl-3-oxo-pentadecanoyl-ACP + H+ + NADPH <-> 14-methyl-3-hydroxy-pentadecanoyl-ACP + NADP+ in the cytosol. 14-methyl-3-oxo-pentadecanoyl-ACPNADP+ oxidoreductase (EC 1.1.1.100), encoded by BCQ_RS16940 or BCQ_RS09865 or BCQ_RS19260 or BCQ_RS18400 or BCQ_RS22440 or BCQ_RS12695 or BCQ_RS00960. MetaNetX MNXR27704.
- 14-methyl-trans-pentadec-2-enoyl-ACP + H+ + NADH -> 14-methyl-pentadecanoyl-ACP + NAD+ in the cytosol. 14-methyl-trans-pentadec-2-enoyl-ACPNAD+ oxidoreductase (A-specific) (EC 1.3.1.9), encoded by BCQ_RS06485. MetaNetX MNXR27724.
- 4-methyl-trans-pent-2-enoyl-ACP + H+ + NADH -> 4-methyl-pentanoyl-ACP + NAD+ in the cytosol. 4-methyl-trans-pent-2-enoyl-ACPNAD+ oxidoreductase (A-specific) (EC 1.3.1.9), encoded by BCQ_RS06485. MetaNetX MNXR27719.
- 4-methyl-pentanoyl-ACP + H+ + Malonyl-[acyl-carrier protein] -> 6-methyl-3-oxo-heptanoyl-ACP + acyl carrier protein + CO2 in the cytosol. 4-methyl-pentanoyl-ACPmalonyl-[acyl-carrier-protein] C-acyltransferase (decarboxylating) (EC 2.3.1.41), encoded by BCQ_RS06270 and BCQ_RS06265. MetaNetX MNXR47569.
- 6-methyl-3-oxo-heptanoyl-ACP + H+ + NADPH <-> 6-methyl-3-hydroxy-heptanoyl-ACP + NADP+ in the cytosol. 6-methyl-3-oxo-heptanoyl-ACPNADP+ oxidoreductase (EC 1.1.1.100), encoded by BCQ_RS19260 or BCQ_RS18400 or BCQ_RS09865 or BCQ_RS16940 or BCQ_RS00960 or BCQ_RS22440 or BCQ_RS12695. MetaNetX MNXR27688.
- 6-methyl-trans-hept-2-enoyl-ACP + H+ + NADH -> 6-methyl-heptanoyl-ACP + NAD+ in the cytosol. 6-methyl-trans-hept-2-enoyl-ACPNAD+ oxidoreductase (A-specific) (EC 1.3.1.9), encoded by BCQ_RS06485. MetaNetX MNXR27720.
- 6-methyl-heptanoyl-ACP + H+ + Malonyl-[acyl-carrier protein] -> 8-methyl-3-oxo-nonanoyl-ACP + acyl carrier protein + CO2 in the cytosol. 6-methyl-heptanoyl-ACPmalonyl-[acyl-carrier-protein] C-acyltransferase (decarboxylating) (EC 2.3.1.41), encoded by BCQ_RS06270 and BCQ_RS06265. MetaNetX MNXR47570.
- 8-methyl-3-oxo-nonanoyl-ACP + H+ + NADPH <-> 8-methyl-3-hydroxy-nonanoyl-ACP + NADP+ in the cytosol. 8-methyl-3-oxo-nonanoyl-ACPNADP+ oxidoreductase (EC 1.1.1.100), encoded by BCQ_RS18400 or BCQ_RS19260 or BCQ_RS16940 or BCQ_RS09865 or BCQ_RS00960 or BCQ_RS12695 or BCQ_RS22440. MetaNetX MNXR27692.
- 8-methyl-trans-non-2-enoyl-ACP + H+ + NADH -> 8-methyl-nonanoyl-ACP + NAD+ in the cytosol. 8-methyl-trans-non-2-enoyl-ACPNAD+ oxidoreductase (A-specific) (EC 1.3.1.9), encoded by BCQ_RS06485. MetaNetX MNXR27721.
- 8-methyl-nonanoyl-ACP + H+ + Malonyl-[acyl-carrier protein] -> 10-methyl-3-oxo-undecanoyl-ACP + acyl carrier protein + CO2 in the cytosol. 8-methyl-nonanoyl-ACPmalonyl-[acyl-carrier-protein] C-acyltransferase (decarboxylating) (EC 2.3.1.41), encoded by BCQ_RS06265 and BCQ_RS06270. MetaNetX MNXR47571.
- 10-methyl-3-oxo-undecanoyl-ACP + H+ + NADPH <-> 10-methyl-3-hydroxy-undecanoyl-ACP + NADP+ in the cytosol. 10-methyl-3-oxo-undecanoyl-ACPNADP+ oxidoreductase (EC 1.1.1.100), encoded by BCQ_RS00960 or BCQ_RS22440 or BCQ_RS12695 or BCQ_RS19260 or BCQ_RS18400 or BCQ_RS09865 or BCQ_RS16940. MetaNetX MNXR27696.
- 2-Methylprop-2-enoyl-CoA + H2O -> (S)-3-Hydroxyisobutyryl-CoA in the cytosol. 3-hydroxyacyl-CoA dehydratase (3-hydroxyisobutyryl-CoA) (EC 4.2.1.17), encoded by WP_000025005.1 or WP_000911295.1 or BCQ_RS21930 or WP_000914178.1 or WP_000454172.1. MetaNetX MNXR32870.
- (R)-3-hydroxybutanoyl-CoA(4-) <-> crotonoyl-CoA(4-) + H2O in the cytosol. 3-hydroxyacyl-CoA ((R)-3-hydroxybutanoyl-CoA) (EC 4.2.1.55), encoded by BCQ_RS06995 or WP_001067916.1 or BCQ_RS04935 or WP_000939790.1. MetaNetX MNXR154.
- (S)-3-hydroxybutanoyl-CoA(4-) <-> crotonoyl-CoA(4-) + H2O in the cytosol. 3-hydroxyacyl-CoA dehydratase (3-hydroxybutanoyl-CoA) (EC 4.2.1.17), encoded by WP_000025005.1 or WP_000911295.1 or BCQ_RS21930 or WP_000914178.1 or WP_000454172.1. MetaNetX MNXR1863.
- 2-methylcrotonoyl-CoA(4-) + H2O <-> (2S,3S)-3-hydroxy-2-methylbutanoyl-CoA(4-) in the cytosol. 2-Methylprop-2-enoyl-CoA (2-Methylbut-2-enoyl-CoA) (EC 4.2.1.17), encoded by (WP_000914178.1 or WP_000454172.1 or WP_000025005.1 or WP_000911295.1 or BCQ_RS21930) or BCQ_RS24445. MetaNetX MNXR1873.
- (2S,3S)-3-hydroxy-2-methylbutanoyl-CoA(4-) + NAD+ <-> 2-methylacetoacetyl-CoA(4-) + H+ + NADH in the cytosol. 3-hydroxyacyl-CoA dehydrogenase (2-Methylacetoacetyl-CoA) (EC 1.1.1.35), encoded by ((WP_000486340.1 or BCQ_RS24445) and BCQ_RS24445) or (BCQ_RS24445 or WP_000486340.1). MetaNetX MNXR2909.
- ATP + CoA + tetradecanoate (n-C14:0) -> AMP + Diphosphate + Tetradecanoyl-CoA (n-C14:0CoA) in the cytosol. Fatty-Acid- Coenzyme A Ligase (Tetradecanoate) (EC 6.2.1.3), encoded by BCQ_RS04860 or WP_000414716.1 or BCQ_RS05820 or WP_000282006.1 or BCQ_RS21940 or WP_001055183.1 or WP_000980189.1 or BCQ_RS16305.
- ATP + CoA + Hexadecanoate (n-C16:0) -> AMP + Palmitoyl-CoA (n-C16:0CoA) + Diphosphate in the cytosol. C160 Fatty Acid Activation (EC 6.2.1.3), encoded by (BCQ_RS16305 or WP_000980189.1 or BCQ_RS05820 or WP_000414716.1 or WP_000282006.1 or BCQ_RS04860 or WP_001055183.1 or BCQ_RS21940) or BCQ_RS12250.
- ATP + CoA + Hexadecenoate (n-C16:1) <-> AMP + Hexadecenoyl-CoA (n-C16:1CoA) + Diphosphate in the cytosol. Fatty-Acid- Coenzyme A Ligase (Hexadecenoate), encoded by BCQ_RS04860 or BCQ_RS05820 or WP_000282006.1 or WP_000414716.1 or BCQ_RS21940 or WP_001055183.1 or WP_000980189.1 or BCQ_RS16305. MetaNetX MNXR99156.
- ATP + CoA + octadecanoate (n-C18:0) -> AMP + Diphosphate + Stearoyl-CoA (n-C18:0CoA) in the cytosol. C180 Fatty Acid Activation (EC 6.2.1.3), encoded by WP_001055183.1 or BCQ_RS21940 or BCQ_RS05820 or WP_000282006.1 or WP_000414716.1 or BCQ_RS04860 or BCQ_RS16305 or WP_000980189.1.
- ATP + CoA + octadecenoate (n-C18:1) -> AMP + Octadecenoyl-CoA (n-C18:1CoA) + Diphosphate in the cytosol. C181 Fatty Acid Activation (EC 6.2.1.3), encoded by BCQ_RS21940 or WP_001055183.1 or BCQ_RS04860 or BCQ_RS05820 or WP_000414716.1 or WP_000282006.1 or WP_000980189.1 or BCQ_RS16305.
- ATP + CoA + Fatty acid (Anteiso-C15:0) <-> fa4coa,Anteiso-C15:0 CoA Anteisopentadecanoyl-CoA + AMP + Diphosphate in the cytosol. fatty-acid--CoA ligase (ANTEISO15) (EC 6.2.1.3), encoded by BCQ_RS16305 or WP_000980189.1 or WP_001055183.1 or BCQ_RS21940 or BCQ_RS05820 or WP_000282006.1 or WP_000414716.1 or BCQ_RS04860. MetaNetX MNXR27602.
- ATP + CoA + Fatty acid (Anteiso-C17:0) <-> fa12coa,Anteiso-C17:0 CoA Anteisoheptadecanoyl-CoA + AMP + Diphosphate in the cytosol. fatty-acid--CoA ligase (ANTEISO17) (EC 6.2.1.3), encoded by BCQ_RS16305 or WP_000980189.1 or WP_001055183.1 or BCQ_RS21940 or WP_000282006.1 or BCQ_RS05820 or WP_000414716.1 or BCQ_RS04860. MetaNetX MNXR27605.
- ATP + CoA + Fatty acid (Iso-C14:0) <-> AMP + fa1coa,Iso-C14:0 CoA Isotetradecanoyl-CoA + Diphosphate in the cytosol. fatty-acid--CoA ligase (ISO14) (EC 6.2.1.3), encoded by BCQ_RS21940 or WP_001055183.1 or BCQ_RS04860 or WP_000282006.1 or BCQ_RS05820 or WP_000414716.1 or WP_000980189.1 or BCQ_RS16305. MetaNetX MNXR27601.
- ATP + CoA + Fatty acid (Iso-C15:0) <-> AMP + fa3coa,Iso-C15:0 CoA Isopentadecanoyl-CoA + Diphosphate in the cytosol. fatty-acid--CoA ligase (ISO15) (EC 6.2.1.3), encoded by WP_001055183.1 or BCQ_RS21940 or WP_000282006.1 or BCQ_RS05820 or WP_000414716.1 or BCQ_RS04860 or BCQ_RS16305 or WP_000980189.1. MetaNetX MNXR27603.
- ATP + CoA + Fatty acid (iso-C16:0) <-> AMP + fa6coa,Iso-C16:0 CoA Isohexadecanoyl-CoA + Diphosphate in the cytosol. fatty-acid--CoA ligase (ISO16) (EC 6.2.1.3), encoded by BCQ_RS05820 or WP_000282006.1 or WP_000414716.1 or BCQ_RS04860 or WP_001055183.1 or BCQ_RS21940 or BCQ_RS16305 or WP_000980189.1. MetaNetX MNXR27604.
- ATP + CoA + Fatty acid (Iso-C17:0) <-> AMP + fa11coa, Iso-C17:0 CoA Isoheptadecanoyl-CoA + Diphosphate in the cytosol. fatty-acid--CoA ligase (ISO17) (EC 6.2.1.3), encoded by BCQ_RS04860 or BCQ_RS05820 or WP_000414716.1 or WP_000282006.1 or BCQ_RS21940 or WP_001055183.1 or WP_000980189.1 or BCQ_RS16305. MetaNetX MNXR27606.
- Acetoacetyl-CoA + H+ + NADH <-> (S)-3-hydroxybutanoyl-CoA(4-) + NAD+ in the cytosol. 3-hydroxyacyl-CoA dehydrogenase (acetoacetyl-CoA) (EC 1.1.1.35), encoded by (BCQ_RS24445 and (WP_000486340.1 or BCQ_RS24445)) or (BCQ_RS24445 or WP_000486340.1). MetaNetX MNXR2899.
- 3-Oxohexanoyl-CoA + H+ + NADH <-> (S)-3-Hydroxyhexanoyl-CoA + NAD+ in the cytosol. 3-hydroxyacyl-CoA dehydrogenase (3-oxohexanoyl-CoA) (EC 1.1.1.35), encoded by ((WP_000486340.1 or BCQ_RS24445) and BCQ_RS24445) or (WP_000486340.1 or BCQ_RS24445). MetaNetX MNXR2901.
- 3-Oxooctanoyl-CoA + H+ + NADH <-> (S)-3-Hydroxyoctanoyl-CoA + NAD+ in the cytosol. 3-hydroxyacyl-CoA dehydrogenase (3-oxooctanoyl-CoA) (EC 1.1.1.35), encoded by ((WP_000486340.1 or BCQ_RS24445) and BCQ_RS24445) or (BCQ_RS24445 or WP_000486340.1). MetaNetX MNXR2902.
- (S)-3-Hydroxyoctanoyl-CoA <-> H2O + trans-Oct-2-enoyl-CoA in the cytosol. 3-hydroxyacyl-CoA dehydratase (3-hydroxyoctanoyl-CoA) (EC 4.2.1.17), encoded by WP_000025005.1 or BCQ_RS21930 or WP_000911295.1 or WP_000914178.1 or WP_000454172.1. MetaNetX MNXR1867.
- 3-Oxodecanoyl-CoA + H+ + NADH <-> (S)-3-Hydroxydecanoyl-CoA + NAD+ in the cytosol. 3-hydroxyacyl-CoA dehydrogenase (3-oxodecanoyl-CoA) (EC 1.1.1.35), encoded by (BCQ_RS24445 and (WP_000486340.1 or BCQ_RS24445)) or (BCQ_RS24445 or WP_000486340.1). MetaNetX MNXR2903.
- (S)-3-Hydroxydecanoyl-CoA <-> trans-Dec-2-enoyl-CoA + H2O in the cytosol. 3-hydroxyacyl-CoA dehydratase (3-hydroxydecanoyl-CoA) (EC 4.2.1.17), encoded by WP_000454172.1 or WP_000914178.1 or WP_000025005.1 or BCQ_RS21930 or WP_000911295.1. MetaNetX MNXR1868.
- 3-Oxododecanoyl-CoA + H+ + NADH <-> (S)-3-Hydroxydodecanoyl-CoA + NAD+ in the cytosol. 3-hydroxyacyl-CoA dehydrogenase (3-oxododecanoyl-CoA) (EC 1.1.1.35), encoded by (BCQ_RS24445 and (BCQ_RS24445 or WP_000486340.1)) or (WP_000486340.1 or BCQ_RS24445). MetaNetX MNXR2904.
- (S)-3-Hydroxydodecanoyl-CoA <-> trans-Dodec-2-enoyl-CoA + H2O in the cytosol. 3-hydroxyacyl-CoA dehydratase (3-hydroxydodecanoyl-CoA) (EC 4.2.1.17), encoded by BCQ_RS21930 or WP_000911295.1 or WP_000025005.1 or WP_000914178.1 or WP_000454172.1. MetaNetX MNXR1869.
- 3-Oxotetradecanoyl-CoA + H+ + NADH <-> (S)-3-Hydroxytetradecanoyl-CoA + NAD+ in the cytosol. 3-hydroxyacyl-CoA dehydrogenase (3-oxotetradecanoyl-CoA) (EC 1.1.1.35), encoded by (BCQ_RS24445 and (BCQ_RS24445 or WP_000486340.1)) or (WP_000486340.1 or BCQ_RS24445). MetaNetX MNXR2905.
- (S)-3-Hydroxytetradecanoyl-CoA <-> H2O + trans-Tetradec-2-enoyl-CoA in the cytosol. 3-hydroxyacyl-CoA dehydratase (3-hydroxytetradecanoyl-CoA) (EC 4.2.1.17), encoded by WP_000911295.1 or BCQ_RS21930 or WP_000025005.1 or WP_000914178.1 or WP_000454172.1. MetaNetX MNXR1870.
- 3-oxopalmitoyl-CoA(4-) + H+ + NADH <-> (S)-3-Hydroxyhexadecanoyl-CoA + NAD+ in the cytosol. 3-hydroxyacyl-CoA dehydrogenase (3-oxohexadecanoyl-CoA) (EC 1.1.1.35), encoded by ((WP_000486340.1 or BCQ_RS24445) and BCQ_RS24445) or (WP_000486340.1 or BCQ_RS24445). MetaNetX MNXR2906.
- (S)-3-Hydroxyhexadecanoyl-CoA <-> H2O + trans-Hexadec-2-enoyl-CoA in the cytosol. 3-hydroxyacyl-CoA dehydratase (3-hydroxyhexadecanoyl-CoA) (EC 4.2.1.17), encoded by WP_000025005.1 or BCQ_RS21930 or WP_000911295.1 or WP_000454172.1 or WP_000914178.1. MetaNetX MNXR1871.
- (3S)-3-Hydroxyadipyl-CoA + NAD+ -> H+ + NADH + 3-Oxoadipyl-CoA in the cytosol. 3-hydroxyadipyl-CoA dehydrogenase (NADH) (EC 1.1.1.35), encoded by ((BCQ_RS24445 or WP_000486340.1) and BCQ_RS24445) or (BCQ_RS24445 or WP_000486340.1). MetaNetX MNXR60328.
- Acetyl-ACP + H+ + Malonyl-[acyl-carrier protein] -> acyl carrier protein + Acetoacetyl-ACP + CO2 in the cytosol. beta-ketoacyl-ACP synthase (EC 2.3.1.41), encoded by BCQ_RS06265 and BCQ_RS06270. MetaNetX MNXR83172.
- Acetoacetyl-ACP + H+ + NADPH <-> (3R)-3-Hydroxyacyl-[acyl-carrier protein] + NADP+ in the cytosol. 3-oxoacyl-[acyl-carrier-protein] reductase (n-C4:0) (EC 1.1.1.100), encoded by BCQ_RS00960 or BCQ_RS12695 or BCQ_RS22440 or BCQ_RS18400 or BCQ_RS19260 or BCQ_RS16940 or BCQ_RS09865. MetaNetX MNXR74285.
- (3R)-3-Hydroxyacyl-[acyl-carrier protein] -> But-2-enoyl-[acyl-carrier protein] + H2O in the cytosol. 3-hydroxyacyl-[acyl-carrier-protein] dehydratase (n-C4:0) (EC 4.2.1.59), no gene assigned. MetaNetX MNXR71008.
- But-2-enoyl-[acyl-carrier protein] + H+ + NADH -> Butyryl-ACP (n-C4:0ACP) + NAD+ in the cytosol. enoyl-[acyl-carrier-protein] reductase (NADH) (n-C4:0) (EC 1.3.1.9), encoded by BCQ_RS06485.
- Butyryl-ACP (n-C4:0ACP) + H+ + Malonyl-[acyl-carrier protein] -> 3-Oxohexanoyl-[acyl-carrier protein] + acyl carrier protein + CO2 in the cytosol. 3-oxoacyl-[acyl-carrier-protein] synthase (n-C6:0) (EC 2.3.1.41), encoded by BCQ_RS06265 and BCQ_RS06270. MetaNetX MNXR81385.
- 3-Oxohexanoyl-[acyl-carrier protein] + H+ + NADPH <-> (R)-3-Hydroxyhexanoyl-[acyl-carrier protein] + NADP+ in the cytosol. 3-oxoacyl-[acyl-carrier-protein] reductase (n-C6:0) (EC 1.1.1.100), encoded by BCQ_RS00960 or BCQ_RS12695 or BCQ_RS22440 or BCQ_RS18400 or BCQ_RS19260 or BCQ_RS09865 or BCQ_RS16940. MetaNetX MNXR68190.
- (R)-3-Hydroxyhexanoyl-[acyl-carrier protein] -> H2O + trans-Hex-2-enoyl-[acyl-carrier protein] in the cytosol. 3-hydroxyacyl-[acyl-carrier-protein] dehydratase (n-C6:0) (EC 4.2.1.59), no gene assigned. MetaNetX MNXR68177.
- H+ + NADH + trans-Hex-2-enoyl-[acyl-carrier protein] -> Hexanoyl-ACP (n-C6:0ACP) + NAD+ in the cytosol. enoyl-[acyl-carrier-protein] reductase (NADH) (n-C6:0) (EC 1.3.1.9), encoded by BCQ_RS06485. MetaNetX MNXR68780.
- H+ + Hexanoyl-ACP (n-C6:0ACP) + Malonyl-[acyl-carrier protein] -> 3-Oxooctanoyl-[acyl-carrier protein] + acyl carrier protein + CO2 in the cytosol. 3-oxoacyl-[acyl-carrier-protein] synthase (n-C8:0) (EC 2.3.1.41), encoded by BCQ_RS06270 and BCQ_RS06265. MetaNetX MNXR81386.
- 3-Oxooctanoyl-[acyl-carrier protein] + H+ + NADPH <-> (R)-3-Hydroxyoctanoyl-[acyl-carrier protein] + NADP+ in the cytosol. 3-oxoacyl-[acyl-carrier-protein] reductase (n-C8:0) (EC 1.1.1.100), encoded by BCQ_RS00960 or BCQ_RS22440 or BCQ_RS12695 or BCQ_RS19260 or BCQ_RS18400 or BCQ_RS09865 or BCQ_RS16940. MetaNetX MNXR68191.
- (R)-3-Hydroxyoctanoyl-[acyl-carrier protein] -> H2O + trans-Oct-2-enoyl-[acyl-carrier protein] in the cytosol. 3-hydroxyacyl-[acyl-carrier-protein] dehydratase (n-C8:0) (EC 4.2.1.59), no gene assigned. MetaNetX MNXR68178.
- H+ + NADH + trans-Oct-2-enoyl-[acyl-carrier protein] -> NAD+ + Octanoyl-ACP (n-C8:0ACP) in the cytosol. enoyl-[acyl-carrier-protein] reductase (NADH) (n-C8:0) (EC 1.3.1.9), encoded by BCQ_RS06485. MetaNetX MNXR68782.
- H+ + Malonyl-[acyl-carrier protein] + Octanoyl-ACP (n-C8:0ACP) -> 3-Oxodecanoyl-[acyl-carrier protein] + acyl carrier protein + CO2 in the cytosol. 3-oxoacyl-[acyl-carrier-protein] synthase (n-C10:0) (EC 2.3.1.41), encoded by BCQ_RS06265 and BCQ_RS06270. MetaNetX MNXR81380.
- 3-Oxodecanoyl-[acyl-carrier protein] + H+ + NADPH <-> (R)-3-Hydroxydecanoyl-[acyl-carrier protein] + NADP+ in the cytosol. 3-oxoacyl-[acyl-carrier-protein] reductase (n-C10:0) (EC 1.1.1.100), encoded by BCQ_RS16940 or BCQ_RS09865 or BCQ_RS19260 or BCQ_RS18400 or BCQ_RS22440 or BCQ_RS12695 or BCQ_RS00960. MetaNetX MNXR68183.
- (R)-3-Hydroxydecanoyl-[acyl-carrier protein] -> H2O + trans-Dec-2-enoyl-[acyl-carrier protein] in the cytosol. 3-hydroxyacyl-[acyl-carrier-protein] dehydratase (n-C10:0) (EC 4.2.1.59), no gene assigned. MetaNetX MNXR68167.
- H+ + NADH + trans-Dec-2-enoyl-[acyl-carrier protein] -> Decanoyl-ACP (n-C10:0ACP) + NAD+ in the cytosol. enoyl-[acyl-carrier-protein] reductase (NADH) (n-C10:0) (EC 1.3.1.9), encoded by BCQ_RS06485. MetaNetX MNXR68768.
- Decanoyl-ACP (n-C10:0ACP) + H+ + Malonyl-[acyl-carrier protein] -> 3-Oxododecanoyl-[acyl-carrier protein] + acyl carrier protein + CO2 in the cytosol. 3-oxoacyl-[acyl-carrier-protein] synthase (n-C12:0) (EC 2.3.1.41), encoded by BCQ_RS06265 and BCQ_RS06270. MetaNetX MNXR81381.
- 3-Oxododecanoyl-[acyl-carrier protein] + H+ + NADPH <-> (R)-3-Hydroxydodecanoyl-[acyl-carrier protein] + NADP+ in the cytosol. 3-oxoacyl-[acyl-carrier-protein] reductase (n-C12:0) (EC 1.1.1.100), encoded by BCQ_RS00960 or BCQ_RS12695 or BCQ_RS22440 or BCQ_RS18400 or BCQ_RS19260 or BCQ_RS09865 or BCQ_RS16940. MetaNetX MNXR68184.
- (R)-3-Hydroxydodecanoyl-[acyl-carrier protein] -> H2O + trans-Dodec-2-enoyl-[acyl-carrier protein] in the cytosol. 3-hydroxyacyl-[acyl-carrier-protein] dehydratase (n-C12:0) (EC 4.2.1.59), no gene assigned. MetaNetX MNXR68168.
- H+ + NADH + trans-Dodec-2-enoyl-[acyl-carrier protein] -> Dodecanoyl-ACP (n-C12:0ACP) + NAD+ in the cytosol. enoyl-[acyl-carrier-protein] reductase (NADH) (n-C12:0) (EC 1.3.1.9), encoded by BCQ_RS06485. MetaNetX MNXR68770.
- Dodecanoyl-ACP (n-C12:0ACP) + H+ + Malonyl-[acyl-carrier protein] -> 3-Oxotetradecanoyl-[acyl-carrier protein] + acyl carrier protein + CO2 in the cytosol. 3-oxoacyl-[acyl-carrier-protein] synthase (n-C14:0) (EC 2.3.1.41), encoded by BCQ_RS06265 and BCQ_RS06270. MetaNetX MNXR81382.
- 3-Oxotetradecanoyl-[acyl-carrier protein] + H+ + NADPH <-> (R)-3-Hydroxytetradecanoyl-[acyl-carrier protein] + NADP+ in the cytosol. 3-oxoacyl-[acyl-carrier-protein] reductase (n-C14:0) (EC 1.1.1.100), encoded by BCQ_RS09865 or BCQ_RS16940 or BCQ_RS19260 or BCQ_RS18400 or BCQ_RS22440 or BCQ_RS12695 or BCQ_RS00960. MetaNetX MNXR68185.
- (R)-3-Hydroxytetradecanoyl-[acyl-carrier protein] -> H2O + trans-Tetradec-2-enoyl-[acyl-carrier protein] in the cytosol. 3-hydroxyacyl-[acyl-carrier-protein] dehydratase (n-C14:0) (EC 4.2.1.59), no gene assigned. MetaNetX MNXR68170.
- H+ + NADH + trans-Tetradec-2-enoyl-[acyl-carrier protein] -> Myristoyl-ACP (n-C14:0ACP) + NAD+ in the cytosol. enoyl-[acyl-carrier-protein] reductase (NADH) (n-C14:0) (EC 1.3.1.9), encoded by BCQ_RS06485. MetaNetX MNXR68773.
- H+ + Malonyl-[acyl-carrier protein] + Myristoyl-ACP (n-C14:0ACP) -> 3-Oxohexadecanoyl-[acyl-carrier protein] + acyl carrier protein + CO2 in the cytosol. 3-oxoacyl-[acyl-carrier-protein] synthase (n-C16:0) (EC 2.3.1.41), encoded by BCQ_RS06270 and BCQ_RS06265. MetaNetX MNXR81383.
- 3-Oxohexadecanoyl-[acyl-carrier protein] + H+ + NADPH <-> R-3-hydroxypalmitoyl-[acyl-carrier protein] + NADP+ in the cytosol. 3-oxoacyl-[acyl-carrier-protein] reductase (n-C16:0) (EC 1.1.1.100), encoded by BCQ_RS16940 or BCQ_RS09865 or BCQ_RS19260 or BCQ_RS18400 or BCQ_RS22440 or BCQ_RS12695 or BCQ_RS00960. MetaNetX MNXR68186.
- R-3-hydroxypalmitoyl-[acyl-carrier protein] -> H2O + trans-Hexadec-2-enoyl-[acyl-carrier protein] in the cytosol. 3-hydroxyacyl-[acyl-carrier-protein] dehydratase (n-C16:0) (EC 4.2.1.59), no gene assigned. MetaNetX MNXR68172.
- H+ + NADH + trans-Hexadec-2-enoyl-[acyl-carrier protein] -> NAD+ + Palmitoyl-ACP (n-C16:0ACP) in the cytosol. enoyl-[acyl-carrier-protein] reductase (NADH) (n-C16:0) (EC 1.3.1.9), encoded by BCQ_RS06485. MetaNetX MNXR74372.
- H+ + Malonyl-[acyl-carrier protein] + Palmitoyl-ACP (n-C16:0ACP) -> 3-Oxooctadecanoyl-[acyl-carrier protein] + acyl carrier protein + CO2 in the cytosol. 3-oxoacyl-[acyl-carrier-protein] synthase (n-C18:0) (EC 2.3.1.41), encoded by BCQ_RS06265 and BCQ_RS06270. MetaNetX MNXR79893.
- 3-Oxooctadecanoyl-[acyl-carrier protein] + H+ + NADPH <-> (R)-3-Hydroxyoctadecanoyl-[acyl-carrier protein] + NADP+ in the cytosol. 3-oxoacyl-[acyl-carrier-protein] reductase (n-C18:0) (EC 1.1.1.100), encoded by BCQ_RS18400 or BCQ_RS19260 or BCQ_RS16940 or BCQ_RS09865 or BCQ_RS00960 or BCQ_RS12695 or BCQ_RS22440. MetaNetX MNXR27735.
- (R)-3-Hydroxyoctadecanoyl-[acyl-carrier protein] -> H2O + trans-octadec-2-enoyl-[acyl-carrier protein] in the cytosol. 3-hydroxyacyl-[acyl-carrier-protein] dehydratase (n-C18:0) (EC 4.2.1.59), no gene assigned. MetaNetX MNXR27736.
- H+ + NADH + trans-octadec-2-enoyl-[acyl-carrier protein] -> NAD+ + Octadecanoyl-ACP (n-C18:0ACP) in the cytosol. enoyl-[acyl-carrier-protein] reductase (NADH) (n-C18:0) (EC 1.3.1.9), encoded by BCQ_RS06485. MetaNetX MNXR27738.
- docosanoylcoa + H2O <-> CoA + Behenic acid + H+ in the cytosol. Palmitoyl Coenzyme A Hydrolase, encoded by BCQ_RS27810 or WP_000053342.1. MetaNetX MNXR103463.
- H2O + tetracosanoyl-CoA (n-C24:0CoA) <-> CoA + H+ + lignocerate in the cytosol. Palmitoyl Coenzyme A Hydrolase (EC 3.1.2.2), encoded by BCQ_RS27810 or WP_000053342.1.
- H2O + nervonyl coenzyme A <-> CoA + H+ + nervonate in the cytosol. RE3237, encoded by BCQ_RS27810 or WP_000053342.1. MetaNetX MNXR103843.
- 11-cis-eicosenoyl-CoA + H2O <-> Eicosenoic acid + CoA + H+ in the cytosol. RE3238, encoded by BCQ_RS27810 or WP_000053342.1. MetaNetX MNXR103844.
- cis-13-docosenoyl-CoA + H2O <-> CoA + docosenoic acid (C22:1) + H+ in the cytosol. RE3239, encoded by WP_000053342.1 or BCQ_RS27810. MetaNetX MNXR103845.

Genes: BCQ_RS16940, BCQ_RS09865, BCQ_RS19260, BCQ_RS18400, BCQ_RS22440, BCQ_RS12695, BCQ_RS00960, BCQ_RS06265, BCQ_RS06270, BCQ_RS06485, WP_000025005.1, WP_000911295.1, BCQ_RS21930, WP_000914178.1, WP_000454172.1, BCQ_RS06995, WP_001067916.1, BCQ_RS04935, WP_000939790.1, BCQ_RS24445, BCQ_RS04860, WP_000414716.1, BCQ_RS05820, WP_000282006.1, BCQ_RS21940, WP_001055183.1, WP_000980189.1, BCQ_RS16305, BCQ_RS12250, WP_000486340.1, BCQ_RS27810, WP_000053342.1